lane122s000533_bin.10.p (franciscozorrilla/soil_auxo): genome-scale metabolic model of an organism or community that the file does not name
File lane122s000533_bin.10.p.xml in the GitHub repository franciscozorrilla/soil_auxo.
Description: This model was built with CarveMe version 1.5.1

The model has 1265 reactions, 926 metabolites and 490 genes. Metabolites by compartment: cytosol 631, extracellular space 149, periplasm 146.
The model file names no subsystems; reactions are grouped by the subsystem or pathway that their identifiers have in BiGG, VMH, KEGG or MetaCyc, so a group may be only a fragment of its pathway.

Subsystems (reactions, genes):
- Exchange and demand reactions: 147, 0
- Transport, Inner Membrane: 119, 66
- Transport: 89, 82
- Glycerophospholipid metabolism: 74, 4
- Alternate Carbon Metabolism: 66, 57
- Nucleotide Salvage Pathway: 62, 31
- Cofactor and Prosthetic Group Biosynthesis: 59, 36
- Membrane Lipid Metabolism: 51, 12
- Cell Envelope Biosynthesis: 38, 9
- Transport, Outer Membrane Porin: 37, 0
- Inorganic Ion Transport and Metabolism: 35, 28
- Transport, extracellular: 25, 22
- Arginine and proline metabolism: 23, 15
- Murein Recycling: 22, 12
- Glycolysis / Gluconeogenesis: 19, 23
- Methionine Metabolism: 17, 7
- Purine and Pyrimidine Biosynthesis: 16, 5
- Tyrosine, Tryptophan, and Phenylalanine Metabolism: 16, 12
- Amino Acid Metabolism: 15, 5
- Valine, leucine, and isoleucine metabolism: 14, 4
- Oxidative Phosphorylation: 14, 16
- Lipids: 11, 9
- Amino acids and related molecules: 11, 6
- Carbohydrates and related molecules: 11, 5
- Cysteine Metabolism: 10, 8
- Pentose phosphate pathway: 10, 6
- Valine, leucine and isoleucine degradation: 9, 6
- Pyruvate metabolism: 8, 6
- Nitrogen metabolism: 8, 3
- Threonine and Lysine Metabolism: 8, 5
- Fatty Acid Metabolism: 8, 1
- Histidine metabolism: 8, 3
- Citric Acid Cycle: 7, 3
- Glycine and Serine Metabolism: 7, 5
- Phosphate and sulfur: 7, 1
- Mannan Metabolism: 7, 2
- Murein Biosynthesis: 7, 5
- Lysine metabolism: 6, 3
- Aromatic Compounds Degradation, B Ketoadipate pathway: 5, 3
- 4 hydroxyphenylacetate catabolism: 5, 2
- Butanoate metabolism: 5, 2
- Alanine and Aspartate Metabolism: 5, 3
- Reactions with no subsystem: 5, 0
- Nucleotide Metabolism: 5, 1
- Xylan Metabolism: 5, 4
- Lysine biosynthesis: 4, 0
- Transport, Outer Membrane: 4, 0
- Membrane bioenergetics: 4, 5
- Fatty acid synthesis: 4, 7
- Folate Metabolism: 4, 3
- Anaplerotic Reactions: 4, 4
- Glycerolipid metabolism: 3, 4
- Methylglyoxal Metabolism: 3, 5
- Starch and sucrose metabolism: 3, 4
- Cell Envelope Biosynthesis, Cellulose Metabolism: 3, 0
- Fatty acid activation: 3, 3
- Sulfur metabolism: 3, 0
- Glutamate metabolism: 3, 1
- Transport, ABC system: 2, 0
- Glyoxylate Metabolism: 2, 2
- Pentose and glucuronate interconversions: 2, 2
- Fatty Acid Degradation: 2, 4
- Nucleotides: 2, 0
- ATP-driven transport: 2, 5
- Nicotinate and nicotinamide metabolism: 2, 2
- Secondary transporters: 2, 1
- Glyoxylate and dicarboxylate metabolism: 2, 2
- Phenylacetyl-CoA pathway: 2, 5
- Alternate Carbon and Nitrogen source, Amines and Polyamines Metabolism: 2, 0
- Fructose and mannose metabolism: 2, 1
- Galactose metabolism: 2, 2
- Glucan Metabolism: 2, 2
- Tyrosine metabolism: 2, 1
- Central Metabolism: 2, 4
- Propanoate metabolism: 2, 1
- Biomass and maintenance functions: 2, 2
- PHAs Metabolism: 2, 0
- Ubiquinone and other terpenoid-quinone biosynthesis: 1, 0
- Benzoate degradation: 1, 3
- Aminosugars metabolism: 1, 0
- Pyruvate Met: 1, 1
- IMP Biosynthesis: 1, 0
- Redox Metabolism: 1, 1
- Lysine degradation: 1, 0
- Phenylalanine, tyrosine and tryptophan biosynthesis: 1, 1
- Urea cycle/amino group metabolism: 1, 1
- ROS Detoxification: 1, 1
- Methane metabolism: 1, 0
- Iron uptake and metabolism: 1, 0
- Calvin cycle/Pentose phosphate pathway: 1, 0
- Glutathione metabolism: 1, 1
- Carbohydrate Metabolism: 1, 1
- Hydrogen production: 1, 0
- Terpenoid backbone biosynthesis: 1, 1
- Fatty acid elongation: 1, 3
- Channel-type facilitator: 1, 4
- Laminarine Metabolism: 1, 2
- Alternate Carbon: 1, 0
- Cofactor and Prosthetic Group Biosynthesis, Terpenoid backbone biosynthesis: 1, 0
- Cysteine and methionine metabolism: 1, 0
- Inositol Metabolism: 1, 1
- Purine metabolism: 1, 1
- Other: 1, 0
- Glycine, serine and threonine metabolism: 1, 1
- Aromatic Acid Breakdown: 1, 1
- Photorespiration/Glyoxylate Degredation: 1, 1
- Energy Production and Conversion: 1, 0
- Phenylalanine metabolism: 1, 4
- Glyoxylate Biosynthesis: 1, 0
- Vitamins and Cofactor Biosynthesis: 1, 0
- Nucleotides and nucleic acids: 1, 1
- Translation: 1, 1
- Alanine, aspartate and glutamate metabolism: 1, 0
- Oxidoreduction of electron transfer metabolites: 1, 1
- FUM transport: 1, 0
- Cofactor and Prosthetic Group Metabolism: 1, 4
- Thiamine metabolism: 1, 0
- Tryptophan metabolism: 1, 3
- Aminosugar metabolism: 1, 1
- Stickland Reaction: 1, 0
- Citrate cycle (TCA cycle): 1, 0
- Cofactor biosynthesis: Folate biosynthesis: 1, 0
- TCA cycle: 1, 0

Biomass reaction Biomass reaction: 0.000223 10-Formyltetrahydrofolate + 0.513689 L-Alanine + 0.000223 S-Adenosyl-L-methionine + 0.295792 L-Arginine + 0.241055 L-Asparagine + 0.241055 L-Aspartate + 54.1248 ATP + 0.005205 Calcium + 0.005205 Chloride + 0.000576 Coenzyme A + 0.0001 Co2+ + 0.133508 CTP + 0.000709 Copper + 0.09158 L-Cysteine + 0.026166 DATP + 0.027017 DCTP + 0.027017 DGTP + 0.026166 DTTP + 0.000223 Flavin adenine dinucleotide oxidized + 0.006715 Fe2+ + 0.007808 Iron (Fe3+) + 0.26316 L-Glutamine + 0.26316 L-Glutamate + 0.612638 Glycine + 0.215096 GTP + 48.6015 H2O + 0.094738 L-Histidine + 0.290529 L-Isoleucine + 0.195193 Potassium + 0.450531 L-Leucine + 0.343161 L-Lysine + 0.153686 L-Methionine + 0.008675 Magnesium + 0.000223 5,10-Methylenetetrahydrofolate + 0.000691 Manganese + 0.0001 Menaquinol 8 + 0.001831 Nicotinamide adenine dinucleotide + 0.000447 Nicotinamide adenine dinucleotide phosphate + 0.185265 L-Phenylalanine + 0.221055 L-Proline + 0.000223 Pyridoxal 5'-phosphate + 0.000223 Riboflavin C17H20N4O6 + 0.215792 L-Serine + 0.004338 Sulfate + 0.000223 5,6,7,8-Tetrahydrofolate + 0.000223 Thiamine diphosphate + 0.253687 L-Threonine + 0.056843 L-Tryptophan + 0.137896 L-Tyrosine + 0.1 Undecaprenyl-diphospho-N-acetylmuramoyl-(N-acetylglucosamine)-L-ala-D-glu-meso-2,6-diaminopimeloyl-D-ala-D-ala + 0.144104 UTP + 0.423162 L-Valine + 0.000341 Zinc => 53.95 ADP + 53.95 H+ + 53.9457 Phosphate + 0.773903 Diphosphate